One subsystem of AGORA2 Bacillus cereus Q1, a genome-scale metabolic model of Bacillus cereus Q1, version 2.01: 22 reactions and 38 genes.

1. Deoxyribokinase, EC 2.7.1.15
   ATP + 2-deoxy-D-ribose → 2-deoxy-D-ribose 5-phosphate(2-) + ADP + H+  (cytosol)
   Genes: WP_001132854.1 or BCQ_RS03670

2. 2-Deoxy-D-ribose-5-phosphate acetaldehyde-lyase, EC 4.1.2.4
   2-deoxy-D-ribose 5-phosphate(2-) ⇌ Acetaldehyde + Glyceraldehyde 3-phosphate  (cytosol)
   Genes: BCQ_RS09555

3. Transaldolase, EC 2.2.1.2
   Glyceraldehyde 3-phosphate + Sedoheptulose 7-phosphate ⇌ D-Erythrose 4-phosphate + D-Fructose 6-phosphate  (cytosol)
   Genes: 361100.6.3190_41.peg or 361100.6.666_41.peg

4. Sedoheptulose 1,7-bisphosphate D-glyceraldehyde-3-phosphate-lyase, EC 4.1.2.13
   Sedoheptulose 1,7-bisphosphate ⇌ Dihydroxyacetone phosphate + D-Erythrose 4-phosphate  (cytosol)
   Genes: BCQ_RS26175

5. Transketolase, EC 2.2.1.1
   D-Erythrose 4-phosphate + D-xylulose 5-phosphate(2-) ⇌ D-Fructose 6-phosphate + Glyceraldehyde 3-phosphate  (cytosol)
   Genes: 361100.6.3192_42.peg or 361100.6.3509_42.peg

6. D-xylulose-5-phosphate:thiamin diphosphate glycolaldehydetransferase
   H+ + Thiamine diphosphate + D-xylulose 5-phosphate(2-) ⇌ alpha,beta-Dihydroxyethyl-ThDP + Glyceraldehyde 3-phosphate  (cytosol)
   Genes: WP_000366458.1

7. Transketolase, EC 2.2.1.1
   alpha-D-Ribose 5-phosphate + D-xylulose 5-phosphate(2-) ⇌ Glyceraldehyde 3-phosphate + Sedoheptulose 7-phosphate  (cytosol)
   Genes: 361100.6.3192_42.peg or 361100.6.3509_42.peg

8. ATPSedoheptulose 7-phosphate 1-phosphotransferase, EC 2.7.1.11
   ATP + Sedoheptulose 7-phosphate → ADP + H+ + Sedoheptulose 1,7-bisphosphate  (cytosol)
   Genes: BCQ_RS22290 or (BCQ_RS00100 or WP_000148224.1 or BCQ_RS00105)

9. 2-Deoxy-D-Ribose 1-Phosphate 1, 5-Phosphomutase Ec:5.4.2.7
   2-Deoxy-D-ribose 1-phosphate ⇌ 2-deoxy-D-ribose 5-phosphate(2-)  (cytosol)
   Genes: (BCQ_RS19645 or WP_001046082.1) or (WP_000902136.1 or BCQ_RS11265)

10. glucose 6-phosphate dehydrogenase
   D-Glucose 6-phosphate + NADP+ → 6-phospho-D-glucono-1,5-lactone + H+ + NADPH  (cytosol)
   Genes: BCQ_RS16110 or WP_000445343.1

11. 6-Phosphogluconolactonase, EC 3.1.1.31
   6-phospho-D-glucono-1,5-lactone + H2O → 6-Phospho-D-gluconate + H+  (cytosol)
   Genes: 361100.6.3187_32.peg

12. Phosphogluconate Dehydrogenase, EC 1.1.1.351, 1.1.1.44
   6-Phospho-D-gluconate + NADP+ → CO2 + NADPH + D-ribulose 5-phosphate(2-)  (cytosol)
   Genes: 361100.6.160_18.peg or 361100.6.2170_18.peg or 361100.6.3191_18.peg

13. Ribulose 5-Phosphate 3-Epimerase, EC 5.1.3.1
   D-ribulose 5-phosphate(2-) ⇌ D-xylulose 5-phosphate(2-)  (cytosol)
   Genes: (BCQ_RS18450 or WP_000589966.1) or (BCQ_RS06470 or WP_000451992.1)

14. Ribose-5-Phosphate Isomerase, EC 5.3.1.6
   alpha-D-Ribose 5-phosphate ⇌ D-ribulose 5-phosphate(2-)  (cytosol)
   Genes: 361100.6.2614_39.peg or 361100.6.5209_40.peg

15. beta-D-Glucose:NAD+ 1-oxoreductase, EC 1.1.1.47
   beta D-glucose + NAD+ ⇌ Gluconolactone + H+ + NADH  (cytosol)
   Genes: 361100.6.3810_16.peg or 361100.6.4587_16.peg

16. D-Glucono-1,5-lactone lactonohydrolase, EC 3.1.1.17
   Gluconolactone + H2O ⇌ D-gluconate + H+  (cytosol)
   Genes: BCQ_RS12455

17. gluconokinase, EC 2.7.1.12
   ATP + D-gluconate → 6-Phospho-D-gluconate + ADP + H+  (cytosol)
   Genes: (BCQ_RS16085 or BCQ_RS00915) or (BCQ_RS16085 or BCQ_RS00915)

18. beta-D-Glucose:NADP+ 1-oxoreductase, EC 1.1.1.47
   beta D-glucose + NADP+ ⇌ Gluconolactone + H+ + NADPH  (cytosol)
   Genes: 361100.6.3810_16.peg or 361100.6.4587_16.peg

19. Phosphopentomutase, EC 5.4.2.-, 5.4.2.2, 5.4.2.7
   alpha-D-Ribose 1-phosphate ⇌ alpha-D-Ribose 5-phosphate  (cytosol)
   Genes: (WP_001046082.1 or BCQ_RS19645) or (WP_000902136.1 or BCQ_RS11265)

20. Phosphoribosylpyrophosphate Synthetase, EC 2.7.6.1
   ATP + alpha-D-Ribose 5-phosphate ⇌ AMP + H+ + 5-Phospho-alpha-D-ribose 1-diphosphate  (cytosol)
   Genes: WP_000107420.1 or BCQ_RS00275

21. Ribokinase, EC 2.7.1.15
   ATP + D-ribose → ADP + H+ + alpha-D-Ribose 5-phosphate  (cytosol)
   Genes: WP_001132854.1 or BCQ_RS03670

22. D-Ribulokinase, EC 2.7.1.47
   ATP + D-ribulose → ADP + H+ + D-ribulose 5-phosphate(2-)  (cytosol)
   Genes: WP_001080178.1 or BCQ_RS02325

Genes: WP_001132854.1, BCQ_RS03670, BCQ_RS09555, BCQ_RS26175, BCQ_RS12455, BCQ_RS16110, WP_000445343.1, 361100.6.160_18.peg, 361100.6.2170_18.peg, 361100.6.3191_18.peg, BCQ_RS16085, BCQ_RS00915, 361100.6.3810_16.peg, 361100.6.4587_16.peg, BCQ_RS22290, BCQ_RS00100, WP_000148224.1, BCQ_RS00105, 361100.6.3187_32.peg, WP_001046082.1, BCQ_RS19645, WP_000902136.1, BCQ_RS11265, WP_000107420.1, BCQ_RS00275, WP_001080178.1, BCQ_RS02325, BCQ_RS18450, WP_000589966.1, BCQ_RS06470, WP_000451992.1, 361100.6.2614_39.peg, 361100.6.5209_40.peg, 361100.6.3190_41.peg, 361100.6.666_41.peg, WP_000366458.1, 361100.6.3192_42.peg, 361100.6.3509_42.peg

Subsystem: Pentose phosphate pathway